Pathway: Microbial metabolism in diverse environments - Bacillus cereus B4264 (part 1 of 2)
KEGG pathway bcb01120
Organism: Bacillus cereus B4264 (Prokaryotes > Bacteria > Bacilli > Bacillus)
The steps and any description are KEGG's general ones. This genome's genes are matched to them by orthology.
Class: Pathway map

[Pentose phosphate pathway (Pentose phosphate cycle) (module M00004, complete in this genome)]
(1) beta-D-Glucose 6-phosphate <=> D-Glucono-1,5-lactone 6-phosphate. beta-D-Glucose 6-phosphate + NADP+ <=> D-Glucono-1,5-lactone 6-phosphate + NADPH + H+ (R02736, EC 1.1.1.363, 1.1.1.49). Catalysed by glucose-6-phosphate 1-dehydrogenase: zwf (BCB4264_A3389). Alternatively: beta-D-Glucose 6-phosphate + NAD+ <=> D-Glucono-1,5-lactone 6-phosphate + NADH + H+ (R10907, EC 1.1.1.363). Catalysed by glucose-6-phosphate 1-dehydrogenase: zwf.
(2) D-Glucono-1,5-lactone 6-phosphate <=> 6-Phospho-D-gluconate. D-Glucono-1,5-lactone 6-phosphate + H2O <=> 6-Phospho-D-gluconate (R02035, EC 3.1.1.31). Catalysed by 6-phosphogluconolactonase: BCB4264_A3383.
(3) 6-Phospho-D-gluconate <=> D-Ribulose 5-phosphate. 6-Phospho-D-gluconate + NADP+ <=> D-Ribulose 5-phosphate + CO2 + NADPH + H+ (R01528, EC 1.1.1.44). Catalysed by 6-phosphogluconate dehydrogenase: gnd (BCB4264_A2255), BCB4264_A3387. Alternatively: 6-Phospho-D-gluconate + NAD+ <=> D-Ribulose 5-phosphate + CO2 + NADH + H+ (R10221, EC 1.1.1.343). Catalysed by 6-phosphogluconate dehydrogenase: gnd, BCB4264_A3387.
(4) D-Ribulose 5-phosphate <=> D-Xylulose 5-phosphate (R01529, EC 5.1.3.1). Catalysed by ribulose-phosphate 3-epimerase: rpe (BCB4264_A3959).
(5) From the product of step 3: D-Ribulose 5-phosphate <=> D-Ribose 5-phosphate. D-Ribose 5-phosphate <=> D-Ribulose 5-phosphate (R01056, EC 5.3.1.6). Catalysed by ribose 5-phosphate isomerase A: rpiA (BCB4264_A2801); ribose 5-phosphate isomerase B: BCB4264_A5440.
(6) D-Ribose 5-phosphate + D-Xylulose 5-phosphate <=> Sedoheptulose 7-phosphate + D-Glyceraldehyde 3-phosphate. Sedoheptulose 7-phosphate + D-Glyceraldehyde 3-phosphate <=> D-Ribose 5-phosphate + D-Xylulose 5-phosphate (R01641, EC 2.2.1.1). Catalysed by transketolase: tkt1 (BCB4264_A3388), tkt2 (BCB4264_A3790).
(7) Sedoheptulose 7-phosphate + D-Glyceraldehyde 3-phosphate <=> D-Erythrose 4-phosphate + D-Fructose 6-phosphate (R08575, EC 2.2.1.2). Catalysed by transaldolase: BCB4264_A0702, BCB4264_A3386.
(8) D-Erythrose 4-phosphate + D-Xylulose 5-phosphate <=> D-Fructose 6-phosphate + D-Glyceraldehyde 3-phosphate. D-Fructose 6-phosphate + D-Glyceraldehyde 3-phosphate <=> D-Erythrose 4-phosphate + D-Xylulose 5-phosphate (R01067, EC 2.2.1.1). Catalysed by transketolase: tkt1, tkt2.
(9) D-Fructose 6-phosphate <=> alpha-D-Glucose 6-phosphate. alpha-D-Glucose 6-phosphate <=> D-Fructose 6-phosphate (R13199, EC 5.3.1.9). Catalysed by glucose-6-phosphate isomerase: pgi (BCB4264_A5030).
(10) alpha-D-Glucose 6-phosphate <=> beta-D-Glucose 6-phosphate (R02739, EC 5.3.1.9). Catalysed by glucose-6-phosphate isomerase: pgi.

[Methylcitrate cycle (module M00982, complete in this genome)]
(1) Oxaloacetate + Propanoyl-CoA <=> 2-Methylcitrate. 2-Methylcitrate + CoA <=> Propanoyl-CoA + Oxaloacetate + H2O (R00931, EC 2.3.3.5). Catalysed by 2-methylcitrate synthase: citZ (BCB4264_A4704).
(2) 2-Methylcitrate <=> 2-Methyl-trans-aconitate. Reaction R11263. No gene is listed for this step.
(3) 2-Methyl-trans-aconitate <=> (Z)-But-2-ene-1,2,3-tricarboxylate. Reaction R11264. No gene is listed for this step.
  Alternative to steps 2-3: 2-Methylcitrate <=> (Z)-But-2-ene-1,2,3-tricarboxylate. 2-Methylcitrate <=> (Z)-But-2-ene-1,2,3-tricarboxylate + H2O (R04424, EC 4.2.1.79). Catalysed by 2-methylcitrate dehydratase: mmgE (BCB4264_A2316).
(4) (Z)-But-2-ene-1,2,3-tricarboxylate <=> (2S,3R)-3-Hydroxybutane-1,2,3-tricarboxylate. (2S,3R)-3-Hydroxybutane-1,2,3-tricarboxylate <=> (Z)-But-2-ene-1,2,3-tricarboxylate + H2O (R04425, EC 4.2.1.99). Catalysed by aconitate hydratase A / 2-methylisocitrate dehydratase: acnA (BCB4264_A3724).
(5) (2S,3R)-3-Hydroxybutane-1,2,3-tricarboxylate <=> Succinate. (2S,3R)-3-Hydroxybutane-1,2,3-tricarboxylate <=> Pyruvate + Succinate (R00409, EC 4.1.3.30). Catalysed by isocitrate/methylisocitrate lyase: aceA (BCB4264_A1182); methylisocitrate lyase: prpB (BCB4264_A2317).
(6) Succinate <=> Fumarate. Quinone + Succinate <=> Hydroquinone + Fumarate (R02164, EC 1.3.5.1). Catalysed by succinate dehydrogenase flavoprotein subunit: sdhA (BCB4264_A4625); succinate dehydrogenase iron-sulfur subunit: sdhB (BCB4264_A4624); succinate dehydrogenase cytochrome b subunit: sdhC (BCB4264_A4626).
(7) Fumarate <=> (S)-Malate. (S)-Malate <=> Fumarate + H2O (R01082, EC 4.2.1.2). Catalysed by fumarate hydratase, class I: fumA (BCB4264_A0488); fumarate hydratase, class II: fumC (BCB4264_A1783).
(8) (S)-Malate <=> Oxaloacetate. (S)-Malate + NAD+ <=> Oxaloacetate + NADH + H+ (R00342, EC 1.1.1.37). Catalysed by malate dehydrogenase: mdh (BCB4264_A4702). Alternatively: (S)-Malate + Quinone <=> Oxaloacetate + Hydroquinone (R00361, EC 1.1.5.4). Catalysed by malate dehydrogenase (quinone): mqo (BCB4264_A2975).

[Phosphate acetyltransferase-acetate kinase pathway, acetyl-CoA => acetate (module M00579, complete in this genome)]
(1) Acetyl-CoA <=> Acetyl phosphate. Acetyl-CoA + Orthophosphate <=> CoA + Acetyl phosphate (R00230, EC 2.3.1.8). Catalysed by phosphate acetyltransferase: pta (BCB4264_A5510).
(2) Acetyl phosphate <=> Acetate. ATP + Acetate <=> ADP + Acetyl phosphate (R00315, EC 2.7.2.1). Catalysed by acetate kinase: ackA (BCB4264_A4746).

[Reductive pentose phosphate cycle (Calvin cycle) (module M00165, partly present)]
(1) CO2 + D-Ribulose 1,5-bisphosphate <=> 3-Phospho-D-glycerate. Reaction R00024. No gene is listed for this step.
(2) 3-Phospho-D-glycerate <=> 3-Phospho-D-glyceroyl phosphate. ATP + 3-Phospho-D-glycerate <=> ADP + 3-Phospho-D-glyceroyl phosphate (R01512, EC 2.7.2.3). Catalysed by phosphoglycerate kinase: pgk (BCB4264_A5252).
(3) 3-Phospho-D-glyceroyl phosphate <=> D-Glyceraldehyde 3-phosphate. D-Glyceraldehyde 3-phosphate + Orthophosphate + NAD+ <=> 3-Phospho-D-glyceroyl phosphate + NADH + H+ (R01061, EC 1.2.1.12, 1.2.1.59). Catalysed by glyceraldehyde 3-phosphate dehydrogenase (phosphorylating): gap2 (BCB4264_A5253); glyceraldehyde-3-phosphate dehydrogenase (NAD(P)+) (phosphorylating): gap1 (BCB4264_A4693). Alternatively: D-Glyceraldehyde 3-phosphate + Orthophosphate + NADP+ <=> 3-Phospho-D-glyceroyl phosphate + NADPH + H+ (R01063, EC 1.2.1.59). Catalysed by glyceraldehyde-3-phosphate dehydrogenase (NAD(P)+) (phosphorylating): gap1.
(4) D-Glyceraldehyde 3-phosphate <=> Glycerone phosphate (R01015, EC 5.3.1.1). Catalysed by triosephosphate isomerase (TIM): tpi (BCB4264_A5251).
(5) D-Glyceraldehyde 3-phosphate + Glycerone phosphate <=> D-Fructose 1,6-bisphosphate. D-Fructose 1,6-bisphosphate <=> Glycerone phosphate + D-Glyceraldehyde 3-phosphate (R01068, EC 4.1.2.13). Catalysed by fructose-bisphosphate aldolase, class II: fba2 (BCB4264_A5458).
(6) D-Fructose 1,6-bisphosphate <=> D-Fructose 6-phosphate. D-Fructose 1,6-bisphosphate + H2O <=> D-Fructose 6-phosphate + Orthophosphate (R00762, EC 3.1.3.11). Catalysed by fructose-1,6-bisphosphatase II: fbp1 (BCB4264_A5105), fbp2 (BCB4264_A5456).
(7) D-Fructose 6-phosphate + D-Glyceraldehyde 3-phosphate <=> D-Erythrose 4-phosphate + D-Xylulose 5-phosphate. Reaction R01067 (tkt1, tkt2), as in step 8 of module M00004.
(8) D-Erythrose 4-phosphate + Glycerone phosphate <=> Sedoheptulose 1,7-bisphosphate. Sedoheptulose 1,7-bisphosphate <=> Glycerone phosphate + D-Erythrose 4-phosphate (R01829, EC 4.1.2.13). Catalysed by fructose-bisphosphate aldolase, class II: fba2.
(9) From the product of step 7: D-Erythrose 4-phosphate + D-Fructose 6-phosphate <=> Sedoheptulose 7-phosphate + D-Glyceraldehyde 3-phosphate. Reaction R08575 (BCB4264_A0702, BCB4264_A3386), as in step 7 of module M00004.
(10) From the product of step 8: Sedoheptulose 1,7-bisphosphate <=> Sedoheptulose 7-phosphate. Reaction R01845. No gene is listed for this step.
(11) Sedoheptulose 7-phosphate + D-Glyceraldehyde 3-phosphate <=> D-Ribose 5-phosphate + D-Xylulose 5-phosphate. Reaction R01641 (tkt1, tkt2), as in step 6 of module M00004.
(12) D-Ribose 5-phosphate <=> D-Ribulose 5-phosphate. Reaction R01056 (rpiA, BCB4264_A5440), as in step 5 of module M00004.
(13) From the product of step 11: D-Xylulose 5-phosphate <=> D-Ribulose 5-phosphate. Reaction R01529 (rpe), as in step 4 of module M00004.
(14) D-Ribulose 5-phosphate <=> D-Ribulose 1,5-bisphosphate. Reaction R01523. No gene is listed for this step.

[Reductive citrate cycle (Arnon-Buchanan cycle) (module M00173, partly present)]
(1) Acetyl-CoA <=> Pyruvate. 2 Reduced ferredoxin + Acetyl-CoA + CO2 + 2 H+ <=> 2 Oxidized ferredoxin + Pyruvate + CoA (R01196, EC 1.2.7.11). Catalysed by 2-oxoglutarate/2-oxoacid ferredoxin oxidoreductase subunit alpha: BCB4264_A3873; 2-oxoglutarate/2-oxoacid ferredoxin oxidoreductase subunit beta: BCB4264_A3872.
(2) Pyruvate <=> Phosphoenolpyruvate. Reaction R00199 or R00206. No gene is listed for this step.
(3) Phosphoenolpyruvate <=> Oxaloacetate. Reaction R00345. No gene is listed for this step.
  Alternative to steps 2-3: Pyruvate <=> Oxaloacetate. ATP + Pyruvate + HCO3- <=> ADP + Orthophosphate + Oxaloacetate (R00344, EC 6.4.1.1). Catalysed by pyruvate carboxylase: pyc (BCB4264_A4050).
(4) Oxaloacetate <=> (S)-Malate. Reaction R00342 (mdh), as in step 8 of module M00982.
(5) (S)-Malate <=> Fumarate. Reaction R01082 (fumA, fumC), as in step 7 of module M00982.
(6) Fumarate <=> Succinate. Reaction R02164 (sdhA, sdhB, sdhC), as in step 6 of module M00982.
(7) Succinate <=> Succinyl-CoA. ATP + Succinate + CoA <=> ADP + Orthophosphate + Succinyl-CoA (R00405, EC 6.2.1.5). Catalysed by succinyl-CoA synthetase alpha subunit: sucD (BCB4264_A3933); succinyl-CoA synthetase beta subunit: sucC (BCB4264_A3934).
(8) Succinyl-CoA <=> 2-Oxoglutarate. 2 Reduced ferredoxin + Succinyl-CoA + CO2 + 2 H+ <=> 2 Oxidized ferredoxin + 2-Oxoglutarate + CoA (R01197, EC 1.2.7.11, 1.2.7.3). Catalysed by 2-oxoglutarate/2-oxoacid ferredoxin oxidoreductase subunit alpha: BCB4264_A3873; 2-oxoglutarate/2-oxoacid ferredoxin oxidoreductase subunit beta: BCB4264_A3872.
(9) 2-Oxoglutarate <=> Isocitrate. Isocitrate + NADP+ <=> 2-Oxoglutarate + CO2 + NADPH + H+ (R00267, EC 1.1.1.42). Catalysed by isocitrate dehydrogenase: citC (BCB4264_A4703).
(10) Isocitrate <=> cis-Aconitate. Isocitrate <=> cis-Aconitate + H2O (R01900, EC 4.2.1.3). Catalysed by aconitate hydratase: acnA.
(11) cis-Aconitate <=> Citrate. Citrate <=> cis-Aconitate + H2O (R01325, EC 4.2.1.3). Catalysed by aconitate hydratase: acnA.
(12) Citrate <=> (3S)-Citryl-CoA. Reaction R01322. No gene is listed for this step.
(13) (3S)-Citryl-CoA <=> Oxaloacetate + Acetyl-CoA. Reaction R00354. No gene is listed for this step.

[Assimilatory sulfate reduction, sulfate => H2S (module M00176, partly present)]
(1) Sulfate <=> Adenylyl sulfate. ATP + Sulfate <=> Diphosphate + Adenylyl sulfate (R00529, EC 2.7.7.4). Catalysed by sulfate adenylyltransferase: sat (BCB4264_A1477).
(2) Adenylyl sulfate <=> 3'-Phosphoadenylyl sulfate. ATP + Adenylyl sulfate <=> ADP + 3'-Phosphoadenylyl sulfate (R00509, EC 2.7.1.25). Catalysed by adenylylsulfate kinase: cysC (BCB4264_A1478).
(3) 3'-Phosphoadenylyl sulfate <=> Sulfite. Thioredoxin + 3'-Phosphoadenylyl sulfate <=> Thioredoxin disulfide + Sulfite + Adenosine 3',5'-bisphosphate (R02021, EC 1.8.4.8). Catalysed by phosphoadenosine phosphosulfate reductase: cysH (BCB4264_A1476).
(4) Sulfite <=> Hydrogen sulfide. Hydrogen sulfide + 3 NADP+ + 3 H2O <=> Sulfite + 3 NADPH + 3 H+ (R00858, EC 1.8.1.2). Catalysed by sulfite reductase (NADPH) flavoprotein alpha-component: BCB4264_A4866.

[Assimilatory nitrate reduction, nitrate => ammonia (module M00531, partly present)]
(1) Nitrate <=> Nitrite. Nitrite + Acceptor + H2O <=> Nitrate + Reduced acceptor (R00798, EC 1.7.99.-). Catalysed by nitrate reductase / nitrite oxidoreductase, alpha subunit: narG (BCB4264_A2135); nitrate reductase / nitrite oxidoreductase, beta subunit: narH (BCB4264_A2136); nitrate reductase gamma subunit: narI (BCB4264_A2138).
(2) Nitrite <=> Ammonia. Ammonia + 2 H2O + 6 Oxidized ferredoxin <=> Nitrite + 6 Reduced ferredoxin + 6 H+ (R00790, EC 1.7.7.1). Catalysed by ferredoxin-nitrite reductase: BCB4264_A1479. Alternatively: Ammonia + 3 NAD+ + 2 H2O <=> Nitrite + 3 NADH + 3 H+ (R00787, EC 1.7.1.4). Catalysed by nitrite reductase [NAD(P)H] small subunit: nirD (BCB4264_A2151); nitrite reductase [NAD(P)H] large subunit: nirB (BCB4264_A2152). Alternatively: Ammonia + 3 NADP+ + 2 H2O <=> Nitrite + 3 NADPH + 3 H+ (R00789, EC 1.7.1.4). Catalysed by nitrite reductase [NAD(P)H] small subunit: nirD; nitrite reductase [NAD(P)H] large subunit: nirB.

[Further reactions]
  Acetyl-CoA <=> Malonyl-CoA. ATP + Acetyl-CoA + HCO3- <=> ADP + Orthophosphate + Malonyl-CoA (R00742, EC 6.4.1.2). Catalysed by acetyl-CoA carboxylase, biotin carboxylase subunit: BCB4264_A2512, accC (BCB4264_A4294); acetyl-CoA carboxylase carboxyl transferase subunit alpha: accA (BCB4264_A4710); acetyl-CoA carboxylase carboxyl transferase subunit beta: accD (BCB4264_A4711); acetyl-CoA carboxylase biotin carboxyl carrier protein: BCB4264_A2513, accB (BCB4264_A4295).
  Propenoyl-CoA <=> Propanoyl-CoA. Propanoyl-CoA + NADP+ <=> Propenoyl-CoA + NADPH + H+ (R00919, EC 1.3.1.-). Catalysed by acrylyl-CoA reductase (NADPH): BCB4264_A0839.
  (S)-Methylmalonyl-CoA <=> (R)-Methylmalonyl-CoA. (R)-Methylmalonyl-CoA <=> (S)-Methylmalonyl-CoA (R02765, EC 5.1.99.1). Catalysed by methylmalonyl-CoA/ethylmalonyl-CoA epimerase: BCB4264_A1916.
  Crotonoyl-CoA <=> (S)-3-Hydroxybutanoyl-CoA. (S)-3-Hydroxybutanoyl-CoA <=> Crotonoyl-CoA + H2O (R03026, EC 4.2.1.17). Catalysed by enoyl-CoA hydratase: BCB4264_A4632.
  (S)-3-Hydroxybutanoyl-CoA <=> Acetoacetyl-CoA. (S)-3-Hydroxybutanoyl-CoA + NAD+ <=> Acetoacetyl-CoA + NADH + H+ (R01975, EC 1.1.1.35). Catalysed by 3-hydroxyacyl-CoA dehydrogenase: BCB4264_A5150.
  Acetoacetyl-CoA <=> Acetyl-CoA. 2 Acetyl-CoA <=> CoA + Acetoacetyl-CoA (R00238, EC 2.3.1.16, 2.3.1.9). Catalysed by acetyl-CoA C-acetyltransferase: BCB4264_A3735, BCB4264_A4129, BCB4264_A5467; acetyl-CoA acyltransferase: BCB4264_A5149.
  Catechol <=> 2-Hydroxymuconate semialdehyde. Catechol + Oxygen <=> 2-Hydroxymuconate semialdehyde (R00816, EC 1.13.11.2). Catalysed by catechol 2,3-dioxygenase: BCB4264_A3639, BCB4264_A4479.
  2-Hydroxymuconate <=> gamma-Oxalocrotonate (R03966, EC 5.3.2.6). Catalysed by 4-oxalocrotonate tautomerase: BCB4264_A5500.
  Acetaldehyde <=> Acetyl-CoA. Acetaldehyde + CoA + NAD+ <=> Acetyl-CoA + NADH + H+ (R00228, EC 1.2.1.10). Catalysed by acetaldehyde dehydrogenase / alcohol dehydrogenase: BCB4264_A4490.
  4-Methylcatechol <=> 2-Hydroxy-5-methyl-cis,cis-muconic semialdehyde. 4-Methylcatechol + Oxygen <=> 2-Hydroxy-5-methyl-cis,cis-muconic semialdehyde (R05295, EC 1.13.11.2). Catalysed by catechol 2,3-dioxygenase: BCB4264_A3639, BCB4264_A4479.
  2-Hydroxy-5-methyl-cis,cis-muconate <=> 2-Oxo-5-methyl-cis-muconate (R05389, EC 5.3.2.6). Catalysed by 4-oxalocrotonate tautomerase: BCB4264_A5500.
  Acetoacetyl-CoA <=> (R)-3-Hydroxybutanoyl-CoA. (R)-3-Hydroxybutanoyl-CoA + NADP+ <=> Acetoacetyl-CoA + NADPH + H+ (R01977, EC 1.1.1.36). Catalysed by acetoacetyl-CoA reductase: phbB (BCB4264_A1368).
  (R)-3-Hydroxybutanoyl-CoA <=> Crotonoyl-CoA. (R)-3-Hydroxybutanoyl-CoA <=> Crotonoyl-CoA + H2O (R03027, EC 4.2.1.55). Catalysed by 3-hydroxybutyryl-CoA dehydratase: BCB4264_A1364.
  (2S)-Ethylmalonyl-CoA <=> (2R)-Ethylmalonyl-CoA (R09979, EC 5.1.99.1). Catalysed by methylmalonyl-CoA/ethylmalonyl-CoA epimerase: BCB4264_A1916.
  Oxaloacetate + Acetyl-CoA <=> Citrate. Citrate + CoA <=> Acetyl-CoA + H2O + Oxaloacetate (R00351, EC 2.3.3.1, 2.3.3.5). Catalysed by citrate synthase: mmgD (BCB4264_A2315), citZ.
  Isocitrate <=> Oxalosuccinate. Isocitrate + NADP+ <=> Oxalosuccinate + NADPH + H+ (R01899, EC 1.1.1.42). Catalysed by isocitrate dehydrogenase: citC.
  Oxalosuccinate <=> 2-Oxoglutarate. Oxalosuccinate <=> 2-Oxoglutarate + CO2 (R00268, EC 1.1.1.42). Catalysed by isocitrate dehydrogenase: citC.
  2-Oxoglutarate <=> L-Glutamate. L-Glutamate + NADP+ + H2O <=> 2-Oxoglutarate + Ammonia + NADPH + H+ (R00248, EC 1.4.1.13). Catalysed by glutamate synthase (NADPH) large chain: BCB4264_A0535.
  5-Aminopentanoate <=> 5-Oxopentanoate. 5-Aminopentanoate + 2-Oxoglutarate <=> 5-Oxopentanoate + L-Glutamate (R02274, EC 2.6.1.48). Catalysed by 4-aminobutyrate aminotransferase / (S)-3-amino-2-methylpropionate transaminase / 5-aminovalerate transaminase: gabT (BCB4264_A0371).
  5-Oxopentanoate <=> Glutarate. 5-Oxopentanoate + NAD+ + H2O <=> Glutarate + NADH + H+ (R02401, EC 1.2.1.20). Catalysed by succinate-semialdehyde dehydrogenase / glutarate-semialdehyde dehydrogenase: gabD (BCB4264_A0373).
  L-Lysine <=> D-Lysine (R00460, EC 5.1.1.10). Catalysed by amino-acid racemase: BCB4264_A2205, BCB4264_A4865.
  Glycine <=> L-Serine. 5,10-Methylenetetrahydrofolate + Glycine + H2O <=> Tetrahydrofolate + L-Serine (R00945, EC 2.1.2.1). Catalysed by glycine hydroxymethyltransferase: glyA (BCB4264_A5438).
  Hydroxypyruvate <=> D-Glycerate. D-Glycerate + NAD+ <=> Hydroxypyruvate + NADH + H+ (R01388, EC 1.1.1.81). Catalysed by glyoxylate/hydroxypyruvate/2-ketogluconate reductase: BCB4264_A5035.
  D-Glycerate <=> 2-Phospho-D-glycerate. D-Glycerate + ATP <=> 2-Phospho-D-glycerate + ADP (R08572, EC 2.7.1.165). Catalysed by glycerate 2-kinase: BCB4264_A0185, BCB4264_A2192.
  2-Phospho-D-glycerate <=> Phosphoenolpyruvate. 2-Phospho-D-glycerate <=> Phosphoenolpyruvate + H2O (R00658, EC 4.2.1.11). Catalysed by enolase 1/2/3: eno (BCB4264_A5249).
  (3S)-3-Hydroxyadipyl-CoA <=> 3-Oxoadipyl-CoA. (3S)-3-Hydroxyadipyl-CoA + NAD+ <=> 3-Oxoadipyl-CoA + NADH + H+ (R06941, EC 1.1.1.157). Catalysed by 3-hydroxybutyryl-CoA dehydrogenase: BCB4264_A5466.
  3-Oxoadipyl-CoA <=> Succinyl-CoA. Succinyl-CoA + Acetyl-CoA <=> CoA + 3-Oxoadipyl-CoA (R00829, EC 2.3.1.16). Catalysed by acetyl-CoA acyltransferase: BCB4264_A5149.
  Acetate <=> Acetyl-CoA. ATP + Acetate + CoA <=> AMP + Diphosphate + Acetyl-CoA (R00235, EC 6.2.1.1). Catalysed by acetyl-CoA synthetase: BCB4264_A2517, BCB4264_A4754, acsA (BCB4264_A4775).
  Formate + Tetrahydrofolate <=> 10-Formyltetrahydrofolate. Tetrahydrofolate + Formate + ATP <=> ADP + Orthophosphate + 10-Formyltetrahydrofolate (R00943, EC 6.3.4.3). Catalysed by formate--tetrahydrofolate ligase: fhs (BCB4264_A2117).
  10-Formyltetrahydrofolate <=> 5,10-Methenyltetrahydrofolate. 5,10-Methenyltetrahydrofolate + H2O <=> 10-Formyltetrahydrofolate + H+ (R01655, EC 3.5.4.9). Catalysed by methylenetetrahydrofolate dehydrogenase (NADP+) / methenyltetrahydrofolate cyclohydrolase: folD (BCB4264_A4291).
  5,10-Methenyltetrahydrofolate <=> 5,10-Methylenetetrahydrofolate. 5,10-Methylenetetrahydrofolate + NADP+ <=> 5,10-Methenyltetrahydrofolate + NADPH (R01220, EC 1.5.1.5). Catalysed by methylenetetrahydrofolate dehydrogenase (NADP+) / methenyltetrahydrofolate cyclohydrolase: folD.
  5,10-Methylenetetrahydrofolate <=> 5-Methyltetrahydrofolate. 5-Methyltetrahydrofolate + NAD+ <=> 5,10-Methylenetetrahydrofolate + NADH + H+ (R07168, EC 1.5.1.54). Catalysed by methionine synthase / methylenetetrahydrofolate reductase (NADH): BCB4264_A4367.
  (2R)-3-Sulfolactate <=> 3-Sulfopyruvate. (2R)-3-Sulfolactate + NAD+ <=> 3-Sulfopyruvate + NADH + H+ (R07136, EC 1.1.1.37). Catalysed by malate dehydrogenase: mdh.
  L-Aspartate <=> 4-Phospho-L-aspartate. ATP + L-Aspartate <=> ADP + 4-Phospho-L-aspartate (R00480, EC 2.7.2.4). Catalysed by aspartate kinase: dapG1 (BCB4264_A1821), dapG2 (BCB4264_A3898).
  4-Phospho-L-aspartate <=> L-Aspartate 4-semialdehyde. L-Aspartate 4-semialdehyde + Orthophosphate + NADP+ <=> 4-Phospho-L-aspartate + NADPH + H+ (R02291, EC 1.2.1.11). Catalysed by aspartate-semialdehyde dehydrogenase: asd (BCB4264_A2392), asd2 (BCB4264_A3899).
  L-Xylulose 5-phosphate <=> L-Ribulose 5-phosphate. L-Ribulose 5-phosphate <=> L-Xylulose 5-phosphate (R03244, EC 5.1.3.22). Catalysed by L-ribulose-5-phosphate 3-epimerase: BCB4264_A2120.
  2-Dehydro-3-deoxy-D-gluconate <=> 2-Dehydro-3-deoxy-6-phospho-D-gluconate. ATP + 2-Dehydro-3-deoxy-D-gluconate <=> ADP + 2-Dehydro-3-deoxy-6-phospho-D-gluconate (R01541, EC 2.7.1.45). Catalysed by 2-dehydro-3-deoxygluconokinase: BCB4264_A4972.
  3-Oxopropanoate <=> Acetyl-CoA. 3-Oxopropanoate + CoA + NAD+ <=> Acetyl-CoA + CO2 + NADH + H+ (R00705, EC 1.2.1.18, 1.2.1.27). Catalysed by malonate-semialdehyde dehydrogenase (acetylating) / methylmalonate-semialdehyde dehydrogenase: mmsA1 (BCB4264_A2320).
  3-Oxopropanoate <=> Acetyl-CoA. 3-Oxopropanoate + CoA + NADP+ <=> Acetyl-CoA + CO2 + NADPH + H+ (R00706, EC 1.2.1.18). Catalysed by malonate-semialdehyde dehydrogenase (acetylating) / methylmalonate-semialdehyde dehydrogenase: mmsA1.
  Glycerone <=> Glycerone phosphate. ATP + Glycerone <=> ADP + Glycerone phosphate (R01011, EC 2.7.1.29). Catalysed by triose/dihydroxyacetone kinase / FAD-AMP lyase (cyclizing): BCB4264_A1008.
  D-Fructose 6-phosphate <=> D-Fructose 1,6-bisphosphate. ATP + D-Fructose 6-phosphate <=> ADP + D-Fructose 1,6-bisphosphate (R00756, EC 2.7.1.11). Catalysed by 6-phosphofructokinase 1: pfkA (BCB4264_A4709).
  Oxaloacetate <=> Phosphoenolpyruvate. ATP + Oxaloacetate <=> ADP + Phosphoenolpyruvate + CO2 (R00341, EC 4.1.1.49). Catalysed by phosphoenolpyruvate carboxykinase (ATP): pckA (BCB4264_A4879).
  Nitrate <=> Nitrite. Nitrate + Hydroquinone <=> Nitrite + Quinone + H2O (R09497, EC 1.7.5.1). Catalysed by nitrate reductase / nitrite oxidoreductase, alpha subunit: narG; nitrate reductase / nitrite oxidoreductase, beta subunit: narH; nitrate reductase gamma subunit: narI.
  Thiosulfate <=> Tetrathionate. 2 Thiosulfate + Decylubiquinone <=> Tetrathionate + Decylubiquinol (R07177, EC 1.8.5.2). Catalysed by thiosulfate dehydrogenase (quinone) large subunit: BCB4264_A0195, BCB4264_A4469.
  Acetaldehyde <=> Acetate. Acetaldehyde + NAD+ + H2O <=> Acetate + NADH + H+ (R00710, EC 1.2.1.3). Catalysed by aldehyde dehydrogenase (NAD+): BCB4264_A1336, BCB4264_A2843, dhaS (BCB4264_A3662).
  Glycolate <=> Glyoxylate. Glycolate + NADP+ <=> Glyoxylate + NADPH + H+ (R00465, EC 1.1.1.79). Catalysed by glyoxylate/hydroxypyruvate/2-ketogluconate reductase: BCB4264_A5035.
  Glycolate <=> Glyoxylate. Glycolate + Oxygen <=> Glyoxylate + Hydrogen peroxide (R00475, EC 1.1.3.15). Catalysed by glycolate dehydrogenase FAD-linked subunit: glcD (BCB4264_A1348); glycolate dehydrogenase iron-sulfur subunit: BCB4264_A1347.
  Glycolate <=> Glyoxylate. Glycolate + Acceptor <=> Glyoxylate + Reduced acceptor (R00476, EC 1.1.99.14). Catalysed by glycolate dehydrogenase FAD-linked subunit: glcD; glycolate dehydrogenase iron-sulfur subunit: BCB4264_A1347.
  Succinate <=> Succinyl-CoA. Succinyl-CoA + Acetate <=> Acetyl-CoA + Succinate (R10343, EC 2.8.3.18). Catalysed by succinyl-CoA:acetate CoA-transferase: BCB4264_A1863.
  (S)-Malate <=> Glyoxylate. (S)-Malate + CoA <=> Acetyl-CoA + H2O + Glyoxylate (R00472, EC 2.3.3.9). Catalysed by malate synthase: aceB (BCB4264_A1181).
  Pyruvate <=> Phosphoenolpyruvate. ATP + Pyruvate <=> ADP + Phosphoenolpyruvate (R00200, EC 2.7.1.40). Catalysed by pyruvate kinase: pykA1 (BCB4264_A3335), pyk (BCB4264_A4708).
  Phosphonoacetaldehyde <=> Acetaldehyde. Phosphonoacetaldehyde + H2O <=> Acetaldehyde + Orthophosphate (R00747, EC 3.11.1.1). Catalysed by phosphonoacetaldehyde hydrolase: phnX (BCB4264_A1377).
